Other glycan degradation - Bifidobacterium breve 689b
KEGG pathway bbrv00511
Organism: Bifidobacterium breve 689b (Prokaryotes > Bacteria > Actinomycetota > Bifidobacterium)
Projected from a reference pathway through KEGG orthologs, so not all of it need apply to this organism.
Class: Metabolism > Glycan biosynthesis and metabolism

Genes
B689b_0150: Sialidase [K01186; EC 3.2.1.18]
B689b_0010: Beta-galactosidase [K01190; EC 3.2.1.23]
B689b_1580: Beta-galactosidase [K01190; EC 3.2.1.23]
B689b_1172: Alpha-mannosidase [K01191; EC 3.2.1.24]
B689b_1173: Alpha-mannosidase [K01191; EC 3.2.1.24]
B689b_1317: Hypothetical protein (Glycosyl hydrolases family 95) [K15923; EC 3.2.1.51]
B689b_0524: O-Glycosyl hydrolases family 30, Glucosylceramidase [K01201; EC 3.2.1.45]
